Pathway: Biosynthesis of cofactors - Clostridium kluyveri NBRC 12016
KEGG pathway ckr01240
Organism: Clostridium kluyveri NBRC 12016 (Prokaryotes > Bacteria > Clostridia > Clostridium)
Projected from a reference pathway through KEGG orthologs, so not all of it need apply to this organism.
Class: Pathway map

Cobalamin biosynthesis, anaerobic, uroporphyrinogen III => sirohydrochlorin => cobyrinate a,c-diamide (module M00924, complete in this genome)
Step 1: Uroporphyrinogen III => Precorrin 2. 2 S-Adenosyl-L-methionine + Uroporphyrinogen III <=> 2 S-Adenosyl-L-homocysteine + Precorrin 2 (R03194, EC 2.1.1.107). Catalysed by uroporphyrinogen III methyltransferase / synthase: CKR_0641.
Step 2: Precorrin 2 => Sirohydrochlorin. Precorrin 2 + NAD+ <=> Sirohydrochlorin + NADH + H+ (R03947, EC 1.3.1.76). Catalysed by precorrin-2 dehydrogenase: CKR_2579.
Step 3: Sirohydrochlorin => Cobalt-sirohydrochlorin. Sirohydrochlorin + Cobalt ion <=> Cobalt-sirohydrochlorin + 2 H+ (R05807, EC 4.99.1.3). Catalysed by sirohydrochlorin cobaltochelatase: CKR_0642.
Step 4: Cobalt-sirohydrochlorin => Cobalt-factor III. Cobalt-sirohydrochlorin + S-Adenosyl-L-methionine <=> Cobalt-factor III + S-Adenosyl-L-homocysteine (R05808, EC 2.1.1.151). Catalysed by precorrin-2/cobalt-factor-2 C20-methyltransferase: CKR_0649.
Step 5: Cobalt-factor III => Cobalt-precorrin 4. S-Adenosyl-L-methionine + Cobalt-factor III + Reduced acceptor <=> S-Adenosyl-L-homocysteine + Cobalt-precorrin 4 + Acceptor (R11580, EC 2.1.1.272). Catalysed by precorrin-3B C17-methyltransferase / cobalt-factor III methyltransferase: CKR_0652.
Step 6: Cobalt-precorrin 4 => Cobalt-precorrin 5A. Cobalt-precorrin 4 + S-Adenosyl-L-methionine <=> Cobalt-precorrin 5A + S-Adenosyl-L-homocysteine (R05810, EC 2.1.1.271). Catalysed by precorrin-4/cobalt-precorrin-4 C11-methyltransferase: CKR_0650.
Step 7: Cobalt-precorrin 5A => Cobalt-precorrin 5B. Cobalt-precorrin 5A + H2O <=> Cobalt-precorrin 5B + Acetaldehyde (R07772, EC 3.7.1.12). Catalysed by cobalt-precorrin 5A hydrolase: CKR_0638.
Step 8: Cobalt-precorrin 5B => Cobalt-precorrin 6. Cobalt-precorrin 5B + S-Adenosyl-L-methionine <=> Cobalt-precorrin 6 + S-Adenosyl-L-homocysteine (R07773, EC 2.1.1.195). Catalysed by cobalt-precorrin-5B (C1)-methyltransferase: CKR_0646.
Step 9: Cobalt-precorrin 6 => Cobalt-dihydro-precorrin 6. Cobalt-precorrin 6 + NADH + H+ <=> Cobalt-dihydro-precorrin 6 + NAD+ (R05812, EC 1.3.1.106). Catalysed by precorrin-6A/cobalt-precorrin-6A reductase: CKR_0651.
Step 10: Cobalt-dihydro-precorrin 6 => Cobalt-precorrin 7. Cobalt-dihydro-precorrin 6 + S-Adenosyl-L-methionine <=> Cobalt-precorrin 7 + S-Adenosyl-L-homocysteine + CO2 (R07774, EC 2.1.1.196). Catalysed by cobalt-precorrin-6B (C15)-methyltransferase: CKR_0648.
Step 11: Cobalt-precorrin 7 => Cobalt-precorrin 8. Cobalt-precorrin 7 + S-Adenosyl-L-methionine <=> Cobalt-precorrin 8 + S-Adenosyl-L-homocysteine (R07775, EC 2.1.1.289). Catalysed by cobalt-precorrin-7 (C5)-methyltransferase: CKR_0647.
Step 12: Cobalt-precorrin 8 <=> Cobyrinate (R05814, EC 5.4.99.60). Catalysed by precorrin-8X/cobalt-precorrin-8 methylmutase: CKR_0645.
Step 13: Cobyrinate => Cob(II)yrinate a,c diamide. Cobyrinate + 2 L-Glutamine + 2 ATP + 2 H2O <=> Cob(II)yrinate a,c diamide + 2 L-Glutamate + 2 ADP + 2 Orthophosphate (R05815, EC 6.3.5.11). Catalysed by cobyrinic acid a,c-diamide synthase: CKR_0644.

Cobalamin biosynthesis, cobyrinate a,c-diamide => cobalamin (module M00122, complete in this genome)
Step 1: Cob(II)yrinate a,c diamide => Adenosyl cobyrinate a,c diamide. 2 ATP + 2 Cob(II)yrinate a,c diamide + [Reduced NADPH---hemoprotein reductase] <=> 2 Triphosphate + 2 Adenosyl cobyrinate a,c diamide + [Oxidized NADPH---hemoprotein reductase] (R12184, EC 2.5.1.17). Catalysed by cob(I)alamin adenosyltransferase: CKR_0637.
Step 2: Adenosyl cobyrinate a,c diamide => Adenosyl cobyrinate hexaamide. Adenosyl cobyrinate a,c diamide + 4 L-Glutamine + 4 ATP + 4 H2O <=> Adenosyl cobyrinate hexaamide + 4 L-Glutamate + 4 Orthophosphate + 4 ADP (R05225, EC 6.3.5.10). Catalysed by adenosylcobyric acid synthase: CKR_0643.
Step 3: Adenosyl cobyrinate hexaamide => Adenosyl cobinamide. ATP + Adenosyl cobyrinate hexaamide + (R)-1-Aminopropan-2-ol <=> ADP + Orthophosphate + Adenosyl cobinamide (R07302, EC 6.3.1.10). Catalysed by adenosylcobinamide-phosphate synthase: CKR_2580.
Step 4: Adenosyl cobinamide => Adenosyl cobinamide phosphate. Adenosyl cobinamide + ATP <=> Adenosyl cobinamide phosphate + ADP (R05221, EC 2.7.1.156). Catalysed by adenosylcobinamide kinase / adenosylcobinamide-phosphate guanylyltransferase: CKR_0653. Alternatively: Adenosyl cobinamide + GTP <=> Adenosyl cobinamide phosphate + GDP (R06558, EC 2.7.1.156). Catalysed by adenosylcobinamide kinase / adenosylcobinamide-phosphate guanylyltransferase: CKR_0653.
Alternative to steps 3-4: Adenosyl cobyrinate hexaamide => Adenosyl cobinamide phosphate. Adenosyl cobyrinate hexaamide + D-1-Aminopropan-2-ol O-phosphate + ATP <=> Adenosyl cobinamide phosphate + ADP + Orthophosphate (R06529, EC 6.3.1.10). Catalysed by adenosylcobinamide-phosphate synthase: CKR_2580.
Step 5: Adenosyl cobinamide phosphate => Adenosine-GDP-cobinamide. Adenosyl cobinamide phosphate + GTP <=> Adenosine-GDP-cobinamide + Diphosphate (R05222, EC 2.7.7.62). Catalysed by adenosylcobinamide kinase / adenosylcobinamide-phosphate guanylyltransferase: CKR_0653.
Step 6: New starting compound: Dimethylbenzimidazole => N1-(5-Phospho-alpha-D-ribosyl)-5,6-dimethylbenzimidazole. Nicotinate D-ribonucleotide + Dimethylbenzimidazole <=> Nicotinate + N1-(5-Phospho-alpha-D-ribosyl)-5,6-dimethylbenzimidazole + H+ (R04148, EC 2.4.2.21). Catalysed by nicotinate-nucleotide--dimethylbenzimidazole phosphoribosyltransferase: CKR_2578.
Step 7: N1-(5-Phospho-alpha-D-ribosyl)-5,6-dimethylbenzimidazole => alpha-Ribazole. N1-(5-Phospho-alpha-D-ribosyl)-5,6-dimethylbenzimidazole + H2O <=> alpha-Ribazole + Orthophosphate (R04594, EC 3.1.3.73). Catalysed by alpha-ribazole phosphatase: CKR_0654.
Step 8: Adenosine-GDP-cobinamide + alpha-Ribazole => Cobamide coenzyme. Cobamide coenzyme + GMP <=> Adenosine-GDP-cobinamide + alpha-Ribazole (R05223, EC 2.7.8.26). Catalysed by adenosylcobinamide-GDP ribazoletransferase: CKR_2949.

De novo pyrimidine biosynthesis, glutamine (+ PRPP) => UMP (module M00051, complete in this genome)
Step 1: L-Glutamine => Carbamoyl phosphate. 2 ATP + L-Glutamine + HCO3- + H2O <=> 2 ADP + Orthophosphate + L-Glutamate + Carbamoyl phosphate (R00575, EC 6.3.5.5). Catalysed by carbamoyl-phosphate synthase large subunit: CKR_0576, CKR_2092; carbamoyl-phosphate synthase small subunit: CKR_0575, CKR_2093.
Step 2: Carbamoyl phosphate => N-Carbamoyl-L-aspartate. Carbamoyl phosphate + L-Aspartate <=> Orthophosphate + N-Carbamoyl-L-aspartate (R01397, EC 2.1.3.2). Catalysed by aspartate carbamoyltransferase catalytic subunit: CKR_2969; aspartate carbamoyltransferase regulatory subunit: CKR_2968.
Step 3: N-Carbamoyl-L-aspartate => (S)-Dihydroorotate. (S)-Dihydroorotate + H2O <=> N-Carbamoyl-L-aspartate (R01993, EC 3.5.2.3). Catalysed by dihydroorotase: CKR_2967.
Step 4: (S)-Dihydroorotate => Orotate. (S)-Dihydroorotate + NAD+ <=> Orotate + H+ + NADH (R01869, EC 1.3.1.14). Catalysed by dihydroorotate dehydrogenase electron transfer subunit: CKR_1688, CKR_2965; dihydroorotate dehydrogenase (NAD+) catalytic subunit: CKR_2964.
Step 5: Orotate + 5-Phospho-alpha-D-ribose 1-diphosphate => Orotidine 5'-phosphate. Orotidine 5'-phosphate + Diphosphate <=> Orotate + 5-Phospho-alpha-D-ribose 1-diphosphate (R01870, EC 2.4.2.10). Catalysed by orotate phosphoribosyltransferase: CKR_2963.
Step 6: Orotidine 5'-phosphate => UMP. Orotidine 5'-phosphate <=> UMP + CO2 (R00965, EC 4.1.1.23). Catalysed by orotidine-5'-phosphate decarboxylase: CKR_2966.

Pyrimidine ribonucleotide biosynthesis, UMP => UDP/UTP,CDP/CTP (module M00052, complete in this genome)
Step 1: UMP <=> UDP. ATP + UMP <=> ADP + UDP (R00158, EC 2.7.4.22). Catalysed by uridylate kinase: CKR_1314.
Step 2: UDP <=> UTP. ATP + UDP <=> ADP + UTP (R00156, EC 2.7.4.6). Catalysed by nucleoside-diphosphate kinase: CKR_1510.
Step 3: UTP => CTP. ATP + UTP + Ammonia <=> ADP + Orthophosphate + CTP (R00571, EC 6.3.4.2). Catalysed by CTP synthase: CKR_3280. Alternatively: ATP + UTP + L-Glutamine + H2O <=> ADP + Orthophosphate + CTP + L-Glutamate (R00573, EC 6.3.4.2). Catalysed by CTP synthase: CKR_3280.
Step 4: CTP <=> CDP. ATP + CDP <=> ADP + CTP (R00570, EC 2.7.4.6). Catalysed by nucleoside-diphosphate kinase: CKR_1510.

NAD biosynthesis, aspartate => quinolinate => NAD (module M00115, complete in this genome)
Step 1: L-Aspartate => Iminoaspartate. L-Aspartate + Oxygen <=> Iminoaspartate + Hydrogen peroxide (R00481, EC 1.4.3.16). Catalysed by L-aspartate oxidase: CKR_0670, CKR_0691.
Step 2: Iminoaspartate => Quinolinate. Quinolinate + 2 H2O + Orthophosphate <=> Iminoaspartate + Glycerone phosphate (R04292, EC 2.5.1.72). Catalysed by quinolinate synthase: CKR_0669.
Step 3: Quinolinate => Nicotinate D-ribonucleotide. Nicotinate D-ribonucleotide + Diphosphate + CO2 <=> Quinolinate + 5-Phospho-alpha-D-ribose 1-diphosphate (R03348, EC 2.4.2.19). Catalysed by nicotinate-nucleotide pyrophosphorylase (carboxylating): CKR_0671.
Step 4: Nicotinate D-ribonucleotide => Deamino-NAD+. ATP + Nicotinate D-ribonucleotide <=> Diphosphate + Deamino-NAD+ (R03005, EC 2.7.7.18). Catalysed by nicotinate-nucleotide adenylyltransferase: CKR_0796.
Step 5: Deamino-NAD+ => NAD+. ATP + Deamino-NAD+ + L-Glutamine + H2O <=> AMP + Diphosphate + NAD+ + L-Glutamate (R00257, EC 6.3.5.1). Catalysed by NAD+ synthase (glutamine-hydrolysing): CKR_0896.

Pantothenate biosynthesis, valine/L-aspartate => pantothenate (module M00119, complete in this genome)
Step 1: L-Valine <=> 3-Methyl-2-oxobutanoic acid. L-Valine + 2-Oxoglutarate <=> 3-Methyl-2-oxobutanoic acid + L-Glutamate (R01214, EC 2.6.1.42). Catalysed by branched-chain amino acid aminotransferase: CKR_1874, CKR_3198.
Step 2: 3-Methyl-2-oxobutanoic acid => 2-Dehydropantoate. 5,10-Methylenetetrahydrofolate + 3-Methyl-2-oxobutanoic acid + H2O <=> Tetrahydrofolate + 2-Dehydropantoate (R01226, EC 2.1.2.11). Catalysed by 3-methyl-2-oxobutanoate hydroxymethyltransferase: CKR_0564.
Step 3: 2-Dehydropantoate => (R)-Pantoate. (R)-Pantoate + NADP+ <=> 2-Dehydropantoate + NADPH + H+ (R02472, EC 1.1.1.169). Catalysed by 2-dehydropantoate 2-reductase: CKR_1942.
Step 4: New starting compound: L-Aspartate => beta-Alanine. L-Aspartate <=> beta-Alanine + CO2 (R00489, EC 4.1.1.11). Catalysed by aspartate 1-decarboxylase: CKR_1508.
Step 5: (R)-Pantoate + beta-Alanine => Pantothenate. ATP + (R)-Pantoate + beta-Alanine <=> AMP + Diphosphate + Pantothenate (R02473, EC 6.3.2.1). Catalysed by pantoate--beta-alanine ligase: CKR_0565.

Coenzyme A biosynthesis, pantothenate => CoA (module M00120, complete in this genome)
Step 1: Pantothenate => D-4'-Phosphopantothenate. ATP + Pantothenate <=> ADP + D-4'-Phosphopantothenate (R03018, EC 2.7.1.33). Catalysed by type III pantothenate kinase: CKR_0143.
Step 2: D-4'-Phosphopantothenate => (R)-4'-Phosphopantothenoyl-L-cysteine. CTP + D-4'-Phosphopantothenate + L-Cysteine <=> CMP + Diphosphate + (R)-4'-Phosphopantothenoyl-L-cysteine (R04231, EC 6.3.2.5). Catalysed by phosphopantothenoylcysteine decarboxylase / phosphopantothenate---cysteine ligase: CKR_1263.
Step 3: (R)-4'-Phosphopantothenoyl-L-cysteine => Pantetheine 4'-phosphate. (R)-4'-Phosphopantothenoyl-L-cysteine <=> Pantetheine 4'-phosphate + CO2 (R03269, EC 4.1.1.36). Catalysed by phosphopantothenoylcysteine decarboxylase / phosphopantothenate---cysteine ligase: CKR_1263.
Step 4: Pantetheine 4'-phosphate => Dephospho-CoA. ATP + Pantetheine 4'-phosphate <=> Diphosphate + Dephospho-CoA (R03035, EC 2.7.7.3). Catalysed by pantetheine-phosphate adenylyltransferase: CKR_1282.
Step 5: Dephospho-CoA => CoA. ATP + Dephospho-CoA <=> ADP + CoA (R00130, EC 2.7.1.24). Catalysed by dephospho-CoA kinase: CKR_0595.

Adenine ribonucleotide biosynthesis, IMP => ADP,ATP (module M00049, complete in this genome)
Step 1: IMP => N6-(1,2-Dicarboxyethyl)-AMP. GTP + IMP + L-Aspartate <=> GDP + Orthophosphate + N6-(1,2-Dicarboxyethyl)-AMP (R01135, EC 6.3.4.4). Catalysed by adenylosuccinate synthase: CKR_0070.
Step 2: N6-(1,2-Dicarboxyethyl)-AMP => AMP. N6-(1,2-Dicarboxyethyl)-AMP <=> Fumarate + AMP (R01083, EC 4.3.2.2). Catalysed by adenylosuccinate lyase: CKR_1349.
Step 3: AMP => ADP. ATP + AMP <=> 2 ADP (R00127, EC 2.7.4.3). Catalysed by adenylate kinase: CKR_0204.
Step 4: ADP => ATP. ATP + NDP <=> ADP + Nucleoside triphosphate (R00331, EC 2.7.4.6). Catalysed by nucleoside-diphosphate kinase: CKR_1510.

C1-unit interconversion, prokaryotes (module M00140, complete in this genome)
Step 1: Tetrahydrofolate => 5,10-Methylenetetrahydrofolate. 5,10-Methylenetetrahydrofolate + Glycine + H2O <=> Tetrahydrofolate + L-Serine (R00945, EC 2.1.2.1). Catalysed by glycine hydroxymethyltransferase: CKR_1180.
Step 2: 5,10-Methylenetetrahydrofolate <=> 5,10-Methenyltetrahydrofolate. 5,10-Methylenetetrahydrofolate + NADP+ <=> 5,10-Methenyltetrahydrofolate + NADPH (R01220, EC 1.5.1.5). Catalysed by methylenetetrahydrofolate dehydrogenase (NADP+) / methenyltetrahydrofolate cyclohydrolase: CKR_0387.
Step 3: 5,10-Methenyltetrahydrofolate <=> 10-Formyltetrahydrofolate. 5,10-Methenyltetrahydrofolate + H2O <=> 10-Formyltetrahydrofolate + H+ (R01655, EC 3.5.4.9). Catalysed by methylenetetrahydrofolate dehydrogenase (NADP+) / methenyltetrahydrofolate cyclohydrolase: CKR_0387; methenyltetrahydrofolate cyclohydrolase: CKR_0386.
Step 4: 10-Formyltetrahydrofolate => Tetrahydrofolate. Tetrahydrofolate + Formate + ATP <=> ADP + Orthophosphate + 10-Formyltetrahydrofolate (R00943, EC 6.3.4.3). Catalysed by formate--tetrahydrofolate ligase: CKR_0385.

Lipoic acid biosynthesis, plants and bacteria, octanoyl-ACP => dihydrolipoyl-E2/H (module M00881, complete in this genome)
Step 1: Octanoyl-[acp] => [Lipoyl-carrier protein E2]-N6-octanoyl-L-lysine. Octanoyl-[acp] + Lipoyl-carrier protein E2 <=> [Lipoyl-carrier protein E2]-N6-octanoyl-L-lysine + Acyl-carrier protein (R12427, EC 2.3.1.181). Catalysed by lipoyl(octanoyl) transferase: CKR_2003.
Step 2: [Lipoyl-carrier protein E2]-N6-octanoyl-L-lysine => Enzyme N6-(dihydrolipoyl)lysine. [Lipoyl-carrier protein E2]-N6-octanoyl-L-lysine + [Fe-S] cluster scaffold protein carrying a [4Fe-4S]2+ cluster + 2 S-Adenosyl-L-methionine + 2 Reduced [2Fe-2S] ferredoxin + 8 H+ <=> Enzyme N6-(dihydrolipoyl)lysine + [Fe-S] cluster scaffold protein + 2 Hydrogen sulfide + 4 Fe2+ + 2 L-Methionine + 2 5'-Deoxyadenosine + 2 Oxidized [2Fe-2S] ferredoxin (R12423, EC 2.8.1.8). Catalysed by lipoyl synthase: CKR_2002.
Step 3: From the substrate of step 1: Octanoyl-[acp] => [Glycine cleavage system H]-N6-octanoyl-L-lysine. Octanoyl-[acp] + Glycine cleavage system H <=> [Glycine cleavage system H]-N6-octanoyl-L-lysine + Acyl-carrier protein (R12428, EC 2.3.1.181). Catalysed by lipoyl(octanoyl) transferase: CKR_2003.
Step 4: [Glycine cleavage system H]-N6-octanoyl-L-lysine => Dihydrolipoylprotein. [Glycine cleavage system H]-N6-octanoyl-L-lysine + [Fe-S] cluster scaffold protein carrying a [4Fe-4S]2+ cluster + 2 S-Adenosyl-L-methionine + 2 Reduced [2Fe-2S] ferredoxin + 8 H+ <=> Dihydrolipoylprotein + [Fe-S] cluster scaffold protein + 2 Hydrogen sulfide + 4 Fe2+ + 2 L-Methionine + 2 5'-Deoxyadenosine + 2 Oxidized [2Fe-2S] ferredoxin (R12424, EC 2.8.1.8). Catalysed by lipoyl synthase: CKR_2002.

Heme biosynthesis, archaea, siroheme => heme (module M00847, complete in this genome)
Step 1: Siroheme => 12,18-Didecarboxysiroheme. Siroheme <=> 12,18-Didecarboxysiroheme + 2 CO2 (R12000, EC 4.1.1.111). Catalysed by siroheme decarboxylase: CKR_0327, CKR_0328.
Step 2: 12,18-Didecarboxysiroheme <=> Fe-coproporphyrin III (R12001). Catalysed by Fe-coproporphyrin III synthase: CKR_0325.
Step 3: Fe-coproporphyrin III => Heme. Fe-coproporphyrin III + 2 S-Adenosyl-L-methionine <=> Heme + 2 CO2 + 2 5'-Deoxyadenosine + 2 L-Methionine (R12002, EC 1.3.98.6). Catalysed by AdoMet-dependent heme synthase: CKR_0326.

Riboflavin biosynthesis, plants and bacteria, GTP => riboflavin/FMN/FAD (module M00125, partly present)
Step 1: GTP => 2,5-Diamino-6-(5-phospho-D-ribosylamino)pyrimidin-4(3H)-one. GTP + 4 H2O <=> Formate + 2,5-Diamino-6-(5-phospho-D-ribosylamino)pyrimidin-4(3H)-one + 2 Orthophosphate (R00425, EC 3.5.4.25). Catalysed by 3,4-dihydroxy 2-butanone 4-phosphate synthase / GTP cyclohydrolase II: CKR_1902.
Step 2: 2,5-Diamino-6-(5-phospho-D-ribosylamino)pyrimidin-4(3H)-one => 5-Amino-6-(5'-phosphoribosylamino)uracil. 2,5-Diamino-6-(5-phospho-D-ribosylamino)pyrimidin-4(3H)-one + H2O <=> 5-Amino-6-(5'-phosphoribosylamino)uracil + Ammonia (R03459, EC 3.5.4.26). Catalysed by diaminohydroxyphosphoribosylaminopyrimidine deaminase / 5-amino-6-(5-phosphoribosylamino)uracil reductase: CKR_1904.
Step 3: 5-Amino-6-(5'-phosphoribosylamino)uracil => 5-Amino-6-(5'-phospho-D-ribitylamino)uracil. 5-Amino-6-(5'-phospho-D-ribitylamino)uracil + NADP+ <=> 5-Amino-6-(5'-phosphoribosylamino)uracil + NADPH + H+ (R03458, EC 1.1.1.193). Catalysed by diaminohydroxyphosphoribosylaminopyrimidine deaminase / 5-amino-6-(5-phosphoribosylamino)uracil reductase: CKR_1904.
Step 4: 5-Amino-6-(5'-phospho-D-ribitylamino)uracil => 5-Amino-6-(1-D-ribitylamino)uracil. Reaction R07280. No gene is listed for this step.
Step 5: New starting compound: D-Ribulose 5-phosphate => L-3,4-Dihydroxybutan-2-one 4-phosphate. D-Ribulose 5-phosphate <=> L-3,4-Dihydroxybutan-2-one 4-phosphate + Formate (R07281, EC 4.1.99.12). Catalysed by 3,4-dihydroxy 2-butanone 4-phosphate synthase / GTP cyclohydrolase II: CKR_1902.
Step 6: 5-Amino-6-(1-D-ribitylamino)uracil + L-3,4-Dihydroxybutan-2-one 4-phosphate => 6,7-Dimethyl-8-(D-ribityl)lumazine. 5-Amino-6-(1-D-ribitylamino)uracil + L-3,4-Dihydroxybutan-2-one 4-phosphate <=> 6,7-Dimethyl-8-(D-ribityl)lumazine + 2 H2O + Orthophosphate (R04457, EC 2.5.1.78). Catalysed by 6,7-dimethyl-8-ribityllumazine synthase: CKR_1901.
Step 7: 6,7-Dimethyl-8-(D-ribityl)lumazine => Riboflavin. 2 6,7-Dimethyl-8-(D-ribityl)lumazine <=> Riboflavin + 5-Amino-6-(1-D-ribitylamino)uracil (R00066, EC 2.5.1.9). Catalysed by riboflavin synthase: CKR_1903.
Step 8: Riboflavin => FMN. ATP + Riboflavin <=> ADP + FMN (R00549, EC 2.7.1.26). Catalysed by riboflavin kinase / FMN adenylyltransferase: CKR_1330.
Step 9: FMN => FAD. ATP + FMN <=> Diphosphate + FAD (R00161, EC 2.7.7.2). Catalysed by riboflavin kinase / FMN adenylyltransferase: CKR_1330.

Thiamine biosynthesis, prokaryotes, AIR (+ DXP/tyrosine) => TMP/TPP (module M00127, partly present)
Step 1: Sulfur-carrier protein => Adenylyl-[sulfur-carrier protein]. Sulfur-carrier protein + ATP <=> Adenylyl-[sulfur-carrier protein] + Diphosphate (R07459, EC 2.7.7.73). Catalysed by sulfur carrier protein ThiS adenylyltransferase: CKR_1523.
Step 2: Adenylyl-[sulfur-carrier protein] => Thiocarboxy-[sulfur-carrier protein]. [Enzyme]-S-sulfanylcysteine + Adenylyl-[sulfur-carrier protein] + Reduced acceptor <=> AMP + Thiocarboxy-[sulfur-carrier protein] + [Enzyme]-cysteine + Acceptor (R07461, EC 2.8.1.4). Catalysed by tRNA uracil 4-sulfurtransferase: CKR_0733.
Step 3: New starting compound: L-Tyrosine => Iminoglycine. L-Tyrosine + S-Adenosyl-L-methionine + Reduced acceptor <=> Iminoglycine + 4-Cresol + 5'-Deoxyadenosine + L-Methionine + Acceptor (R10246, EC 4.1.99.19). Catalysed by 2-iminoacetate synthase: CKR_1521, CKR_3381.
Step 4: 1-Deoxy-D-xylulose 5-phosphate + Iminoglycine + Thiocarboxy-[sulfur-carrier protein] => 2-[(2R,5Z)-2-Carboxy-4-methylthiazol-5(2H)-ylidene]ethyl phosphate. 1-Deoxy-D-xylulose 5-phosphate + Iminoglycine + Thiocarboxy-[sulfur-carrier protein] <=> 2-[(2R,5Z)-2-Carboxy-4-methylthiazol-5(2H)-ylidene]ethyl phosphate + Sulfur-carrier protein + 2 H2O (R10247, EC 2.8.1.10). Catalysed by thiazole synthase: CKR_1522.
Step 5: 2-[(2R,5Z)-2-Carboxy-4-methylthiazol-5(2H)-ylidene]ethyl phosphate => 2-(2-Carboxy-4-methylthiazol-5-yl)ethyl phosphate. Reaction R09977. No gene is listed for this step.
Step 6: New starting compound: Aminoimidazole ribotide => 4-Amino-2-methyl-5-(phosphooxymethyl)pyrimidine. Aminoimidazole ribotide + S-Adenosyl-L-methionine <=> 4-Amino-2-methyl-5-(phosphooxymethyl)pyrimidine + 5'-Deoxyadenosine + L-Methionine + Formate + CO (R03472, EC 4.1.99.17). Catalysed by phosphomethylpyrimidine synthase: CKR_1649.
Step 7: 4-Amino-2-methyl-5-(phosphooxymethyl)pyrimidine => 4-Amino-5-hydroxymethyl-2-methylpyrimidine diphosphate. ATP + 4-Amino-2-methyl-5-(phosphooxymethyl)pyrimidine <=> ADP + 4-Amino-5-hydroxymethyl-2-methylpyrimidine diphosphate (R04509, EC 2.7.4.7). Catalysed by hydroxymethylpyrimidine/phosphomethylpyrimidine kinase: CKR_2589.
Step 8: 4-Amino-5-hydroxymethyl-2-methylpyrimidine diphosphate + 2-(2-Carboxy-4-methylthiazol-5-yl)ethyl phosphate => Thiamin monophosphate. 4-Amino-5-hydroxymethyl-2-methylpyrimidine diphosphate + 2-(2-Carboxy-4-methylthiazol-5-yl)ethyl phosphate <=> Thiamin monophosphate + Diphosphate + CO2 (R10712, EC 2.5.1.3). Catalysed by thiamine-phosphate pyrophosphorylase: CKR_2587.
Step 9: Thiamin monophosphate => Thiamin diphosphate. Reaction R00617. No gene is listed for this step.

Siroheme biosynthesis, glutamyl-tRNA => siroheme (module M00846, partly present)
Step 1: L-Glutamyl-tRNA(Glu) => (S)-4-Amino-5-oxopentanoate. L-Glutamyl-tRNA(Glu) + NADPH + H+ <=> (S)-4-Amino-5-oxopentanoate + tRNA(Glu) + NADP+ (R04109, EC 1.2.1.70). Catalysed by glutamyl-tRNA reductase: CKR_0583.
Step 2: (S)-4-Amino-5-oxopentanoate => 5-Aminolevulinate. 5-Aminolevulinate <=> (S)-4-Amino-5-oxopentanoate (R02272, EC 5.4.3.8). Catalysed by glutamate-1-semialdehyde 2,1-aminomutase: CKR_0584.
Step 3: 5-Aminolevulinate => Porphobilinogen. 2 5-Aminolevulinate <=> Porphobilinogen + 2 H2O (R00036, EC 4.2.1.24). Catalysed by porphobilinogen synthase: CKR_0635.
Step 4: Porphobilinogen => Hydroxymethylbilane. 4 Porphobilinogen + H2O <=> Hydroxymethylbilane + 4 Ammonia (R00084, EC 2.5.1.61). Catalysed by hydroxymethylbilane synthase: CKR_0640.
Step 5: Hydroxymethylbilane => Uroporphyrinogen III. Hydroxymethylbilane <=> Uroporphyrinogen III + H2O (R03165, EC 4.2.1.75). Catalysed by uroporphyrinogen III methyltransferase / synthase: CKR_0641.
Step 6: Uroporphyrinogen III => Precorrin 2. Reaction R03194 (CKR_0641), as in step 1 of module M00924.
Step 7: Precorrin 2 => Sirohydrochlorin. Reaction R03947 (CKR_2579), as in step 2 of module M00924.
Step 8: Sirohydrochlorin => Siroheme. Reaction R02864. No gene is listed for this step.

Cobalamin biosynthesis, aerobic, uroporphyrinogen III => precorrin 2 => cobyrinate a,c-diamide (module M00925, partly present)
Step 1: Uroporphyrinogen III => Precorrin 2. Reaction R03194 (CKR_0641), as in step 1 of module M00924.
Step 2: Precorrin 2 => Precorrin 3A. S-Adenosyl-L-methionine + Precorrin 2 <=> S-Adenosyl-L-homocysteine + Precorrin 3A + H+ (R03948, EC 2.1.1.130). Catalysed by precorrin-2/cobalt-factor-2 C20-methyltransferase: CKR_0649.
Step 3: Precorrin 3A => Precorrin 3B. Reaction R05217. No gene is listed for this step.
Step 4: Precorrin 3B => Precorrin 4. S-Adenosyl-L-methionine + Precorrin 3B <=> S-Adenosyl-L-homocysteine + Precorrin 4 (R05180, EC 2.1.1.131). Catalysed by precorrin-3B C17-methyltransferase / cobalt-factor III methyltransferase: CKR_0652.
Step 5: Precorrin 4 => Precorrin 5. S-Adenosyl-L-methionine + Precorrin 4 <=> S-Adenosyl-L-homocysteine + Precorrin 5 (R05181, EC 2.1.1.133). Catalysed by precorrin-4/cobalt-precorrin-4 C11-methyltransferase: CKR_0650.
Step 6: Precorrin 5 => Precorrin 6X. Reaction R05219. No gene is listed for this step.
Step 7: Precorrin 6X => Precorrin 6Y. Precorrin 6Y + NADP+ <=> Precorrin 6X + NADPH + H+ (R05150, EC 1.3.1.54). Catalysed by precorrin-6A/cobalt-precorrin-6A reductase: CKR_0651.
Step 8: Precorrin 6Y => Precorrin 8X. Reaction R05149. No gene is listed for this step.
Step 9: Precorrin 8X <=> Hydrogenobyrinate (R05177, EC 5.4.99.61). Catalysed by precorrin-8X/cobalt-precorrin-8 methylmutase: CKR_0645.
Step 10: Hydrogenobyrinate => Hydrogenobyrinate a,c diamide. Hydrogenobyrinate + 2 L-Glutamine + 2 ATP + 2 H2O <=> Hydrogenobyrinate a,c diamide + 2 Orthophosphate + 2 L-Glutamate + 2 ADP (R05224, EC 6.3.5.9). Catalysed by cobyrinic acid a,c-diamide synthase: CKR_0644.
Step 11: Hydrogenobyrinate a,c diamide => Cob(II)yrinate a,c diamide. Reaction R05227. No gene is listed for this step.

Pimeloyl-ACP biosynthesis, BioC-BioH pathway, malonyl-ACP => pimeloyl-ACP (module M00572, partly present)
Step 1: Malonyl-[acyl-carrier protein] => Malonyl-[acp] methyl ester. Reaction R09543. No gene is listed for this step.
Step 2: Malonyl-[acp] methyl ester => 3-Ketoglutaryl-[acp] methyl ester. Malonyl-[acp] methyl ester + Malonyl-[acyl-carrier protein] <=> 3-Ketoglutaryl-[acp] methyl ester + CO2 + Acyl-carrier protein (R10115, EC 2.3.1.179). Catalysed by 3-oxoacyl-[acyl-carrier-protein] synthase II: CKR_0083.
Step 3: 3-Ketoglutaryl-[acp] methyl ester => 3-Hydroxyglutaryl-[acp] methyl ester. 3-Ketoglutaryl-[acp] methyl ester + NADPH + H+ <=> 3-Hydroxyglutaryl-[acp] methyl ester + NADP+ (R10116, EC 1.1.1.100). Catalysed by 3-oxoacyl-[acyl-carrier protein] reductase: CKR_0082, CKR_0698, CKR_1841.
Step 4: 3-Hydroxyglutaryl-[acp] methyl ester => Enoylglutaryl-[acp] methyl ester. 3-Hydroxyglutaryl-[acp] methyl ester <=> Enoylglutaryl-[acp] methyl ester + H2O (R10117, EC 4.2.1.59). Catalysed by 3-hydroxyacyl-[acyl-carrier-protein] dehydratase: CKR_0085.
Step 5: Enoylglutaryl-[acp] methyl ester => Glutaryl-[acp] methyl ester. Reaction R10118. No gene is listed for this step.
Step 6: Glutaryl-[acp] methyl ester => 3-Ketopimeloyl-[acp] methyl ester. Glutaryl-[acp] methyl ester + Malonyl-[acyl-carrier protein] <=> 3-Ketopimeloyl-[acp] methyl ester + CO2 + Acyl-carrier protein (R10119, EC 2.3.1.179). Catalysed by 3-oxoacyl-[acyl-carrier-protein] synthase II: CKR_0083.
Step 7: 3-Ketopimeloyl-[acp] methyl ester => 3-Hydroxypimeloyl-[acp] methyl ester. 3-Ketopimeloyl-[acp] methyl ester + NADPH + H+ <=> 3-Hydroxypimeloyl-[acp] methyl ester + NADP+ (R10120, EC 1.1.1.100). Catalysed by 3-oxoacyl-[acyl-carrier protein] reductase: CKR_0082, CKR_0698, CKR_1841.
Step 8: 3-Hydroxypimeloyl-[acp] methyl ester => Enoylpimeloyl-[acp] methyl ester. 3-Hydroxypimeloyl-[acp] methyl ester <=> Enoylpimeloyl-[acp] methyl ester + H2O (R10121, EC 4.2.1.59). Catalysed by 3-hydroxyacyl-[acyl-carrier-protein] dehydratase: CKR_0085.
Step 9: Enoylpimeloyl-[acp] methyl ester => Pimeloyl-[acyl-carrier protein] methyl ester. Reaction R10122. No gene is listed for this step.
Step 10: Pimeloyl-[acyl-carrier protein] methyl ester => Pimeloyl-[acyl-carrier protein]. Reaction R09725. No gene is listed for this step.

Biotin biosynthesis, pimeloyl-ACP/CoA => biotin (module M00123, partly present)
Step 1: Pimeloyl-[acyl-carrier protein] => 8-Amino-7-oxononanoate. Reaction R10124. No gene is listed for this step.
Step 2: New starting compound: Pimeloyl-CoA => 8-Amino-7-oxononanoate. Reaction R03210. No gene is listed for this step.
Step 3: 8-Amino-7-oxononanoate => 7,8-Diaminononanoate. S-Adenosyl-L-methionine + 8-Amino-7-oxononanoate <=> S-Adenosyl-4-methylthio-2-oxobutanoate + 7,8-Diaminononanoate (R03231, EC 2.6.1.62). Catalysed by adenosylmethionine---8-amino-7-oxononanoate aminotransferase: CKR_0851.
Step 4: 7,8-Diaminononanoate => Dethiobiotin. ATP + 7,8-Diaminononanoate + CO2 <=> ADP + Orthophosphate + Dethiobiotin (R03182, EC 6.3.3.3). Catalysed by dethiobiotin synthetase: CKR_0850.
Step 5: Dethiobiotin => Biotin. Dethiobiotin + Sulfur donor + 2 S-Adenosyl-L-methionine + 2 e- + 2 H+ <=> Biotin + 2 L-Methionine + 2 5'-Deoxyadenosine (R01078, EC 2.8.1.6). Catalysed by biotin synthase: CKR_0534, CKR_1576.

Further reactions
L-Glutamate => L-Glutamyl-tRNA(Glu). tRNA(Glu) + L-Glutamate + ATP <=> L-Glutamyl-tRNA(Glu) + Diphosphate + AMP (R05578, EC 6.1.1.17). Catalysed by glutamyl-tRNA synthetase: CKR_1351.
1,4-Dihydroxy-2-naphthoate + all-trans-Polyprenyl diphosphate => Demethylmenaquinol. all-trans-Polyprenyl diphosphate + 1,4-Dihydroxy-2-naphthoate <=> Demethylmenaquinol + Diphosphate + CO2 (R10757, EC 2.5.1.74). Catalysed by 1,4-dihydroxy-2-naphthoate polyprenyltransferase: CKR_1391.
Demethylmenaquinol => Menaquinol. Demethylmenaquinol + S-Adenosyl-L-methionine <=> Menaquinol + S-Adenosyl-L-homocysteine (R09736, EC 2.1.1.163). Catalysed by demethylmenaquinone methyltransferase / 2-methoxy-6-polyprenyl-1,4-benzoquinol methylase: CKR_1389.
2-Methoxy-6-all-trans-polyprenyl-1,4-benzoquinol => 5-Methoxy-2-methyl-3-(all-trans-polyprenyl)benzene-1,4-diol. S-Adenosyl-L-methionine + 2-Methoxy-6-all-trans-polyprenyl-1,4-benzoquinol <=> S-Adenosyl-L-homocysteine + 5-Methoxy-2-methyl-3-(all-trans-polyprenyl)benzene-1,4-diol (R09737, EC 2.1.1.201). Catalysed by demethylmenaquinone methyltransferase / 2-methoxy-6-polyprenyl-1,4-benzoquinol methylase: CKR_1389.
D-Fructose 6-phosphate => D-Mannose 6-phosphate. D-Mannose 6-phosphate <=> D-Fructose 6-phosphate (R00772, EC 5.3.1.8). Catalysed by mannose-6-phosphate isomerase: CKR_3024.
7,8-Dihydroneopterin => 6-(Hydroxymethyl)-7,8-dihydropterin. 7,8-Dihydroneopterin <=> Glycolaldehyde + 6-(Hydroxymethyl)-7,8-dihydropterin (R03504, EC 4.1.2.25). Catalysed by dihydroneopterin aldolase / 2-amino-4-hydroxy-6-hydroxymethyldihydropteridine diphosphokinase: CKR_0868.
6-(Hydroxymethyl)-7,8-dihydropterin => Dihydropteroate. 6-(Hydroxymethyl)-7,8-dihydropterin + 4-Aminobenzoate <=> Dihydropteroate + H2O (R03066, EC 2.5.1.15). Catalysed by dihydropteroate synthase: CKR_0865.
6-Hydroxymethyl-7,8-dihydropterin diphosphate => Dihydropteroate. 6-Hydroxymethyl-7,8-dihydropterin diphosphate + 4-Aminobenzoate <=> Diphosphate + Dihydropteroate (R03067, EC 2.5.1.15). Catalysed by dihydropteroate synthase: CKR_0865.
Dihydropteroate => Dihydrofolate. ATP + Dihydropteroate + L-Glutamate <=> ADP + Orthophosphate + Dihydrofolate (R02237, EC 6.3.2.12, 6.3.2.17). Catalysed by dihydrofolate synthase / folylpolyglutamate synthase: CKR_2851.
Dihydrofolate <=> Tetrahydrofolate. Tetrahydrofolate + NAD+ <=> Dihydrofolate + NADH + H+ (R00936, EC 1.5.1.3). Catalysed by dihydrofolate reductase: CKR_1935.
Dihydrofolate <=> Tetrahydrofolate. Tetrahydrofolate + NADP+ <=> Dihydrofolate + NADPH + H+ (R00939, EC 1.5.1.3). Catalysed by dihydrofolate reductase: CKR_1935.
D-Glucose 1-phosphate => UDP-glucose. UTP + D-Glucose 1-phosphate <=> Diphosphate + UDP-glucose (R00289, EC 2.7.7.9). Catalysed by UTP--glucose-1-phosphate uridylyltransferase: CKR_2816, CKR_2971.
UDP-glucose => UDP-glucuronate. UDP-glucose + H2O + 2 NAD+ <=> UDP-glucuronate + 2 NADH + 2 H+ (R00286, EC 1.1.1.22). Catalysed by UDPglucose 6-dehydrogenase: CKR_1838.
Thiamine => Thiamin diphosphate. ATP + Thiamine <=> AMP + Thiamin diphosphate (R00619, EC 2.7.6.2). Catalysed by thiamine pyrophosphokinase: CKR_1274.
(2R)-O-Phospho-3-sulfolactate => (2R)-3-Sulfolactate. (2R)-O-Phospho-3-sulfolactate + H2O <=> (2R)-3-Sulfolactate + Orthophosphate (R05789, EC 3.1.3.71). Catalysed by 2-phosphosulfolactate phosphatase: CKR_0113.
(2R)-3-Sulfolactate => 3-Sulfopyruvate. (2R)-3-Sulfolactate + NAD+ <=> 3-Sulfopyruvate + NADH + H+ (R07136, EC 1.1.1.337). Catalysed by L-2-hydroxycarboxylate dehydrogenase (NAD+): CKR_2460.
3-Aminopropanal => beta-Alanine. 3-Aminopropanal + NAD+ + H2O <=> beta-Alanine + NADH + H+ (R00904, EC 1.2.1.3). Catalysed by aldehyde dehydrogenase (NAD+): CKR_1943.
8-Amino-7-(carboxyamino)nonanoate => Dethiobiotin. 8-Amino-7-(carboxyamino)nonanoate + ATP <=> Dethiobiotin + ADP + Orthophosphate (R12934, EC 6.3.3.3). Catalysed by dethiobiotin synthetase: CKR_0850.
D-Ribose 5-phosphate + D-Glyceraldehyde 3-phosphate + L-Glutamine => Pyridoxal phosphate. D-Ribose 5-phosphate + D-Glyceraldehyde 3-phosphate + L-Glutamine <=> Pyridoxal phosphate + L-Glutamate + 3 H2O + Orthophosphate (R10089, EC 4.3.3.6). Catalysed by pyridoxal 5'-phosphate synthase pdxS subunit: CKR_2130; pyridoxal 5'-phosphate synthase pdxT subunit: CKR_2129.
GTP => 7,8-Dihydroneopterin 3'-triphosphate. GTP + H2O <=> 7,8-Dihydroneopterin 3'-triphosphate + Formate (R00424, EC 3.5.4.16). Catalysed by GTP cyclohydrolase IA: CKR_0866.
4-Methyl-5-(2-phosphooxyethyl)thiazole + 4-Amino-5-hydroxymethyl-2-methylpyrimidine diphosphate => Thiamin monophosphate. 4-Amino-5-hydroxymethyl-2-methylpyrimidine diphosphate + 4-Methyl-5-(2-phosphooxyethyl)thiazole <=> Diphosphate + Thiamin monophosphate (R03223, EC 2.5.1.3). Catalysed by thiamine-phosphate pyrophosphorylase: CKR_2587.
NAD+ => NADP+. ATP + NAD+ <=> ADP + NADP+ (R00104, EC 2.7.1.23). Catalysed by NAD+ kinase: CKR_1130.
6-Hydroxymethyl-7,8-dihydropterin diphosphate => N-[(7,8-Dihydropterin-6-yl)methyl]-4-(beta-D-ribofuranosyl)aniline 5'-phosphate. 6-Hydroxymethyl-7,8-dihydropterin diphosphate + 4-(beta-D-Ribofuranosyl)aniline 5'-phosphate <=> N-[(7,8-Dihydropterin-6-yl)methyl]-4-(beta-D-ribofuranosyl)aniline 5'-phosphate + Diphosphate (R10339, EC 2.5.1.105). Catalysed by 7,8-dihydropterin-6-yl-methyl-4-(beta-D-ribofuranosyl)aminobenzene 5'-phosphate synthase: CKR_2525, CKR_3216.
Dihydrofolate <=> Folate. Dihydrofolate + NAD+ <=> Folate + NADH + H+ (R02235, EC 1.5.1.3). Catalysed by dihydrofolate reductase: CKR_1935.
Folate => Tetrahydrofolate. Tetrahydrofolate + 2 NAD+ <=> Folate + 2 NADH + 2 H+ (R00937, EC 1.5.1.3). Catalysed by dihydrofolate reductase: CKR_1935.
Tetrahydrofolate <=> THF-L-glutamate. ATP + Tetrahydrofolate + L-Glutamate <=> ADP + Orthophosphate + THF-L-glutamate (R00942, EC 6.3.2.17). Catalysed by dihydrofolate synthase / folylpolyglutamate synthase: CKR_2851.
Folate => Tetrahydrofolate. Tetrahydrofolate + 2 NADP+ <=> Folate + 2 NADPH + 2 H+ (R00940, EC 1.5.1.3). Catalysed by dihydrofolate reductase: CKR_1935.
Dihydrofolate <=> Folate. Dihydrofolate + NADP+ <=> Folate + NADPH + H+ (R02236, EC 1.5.1.3). Catalysed by dihydrofolate reductase: CKR_1935.
UDP-glucuronate <=> UDP-D-galacturonate (R01385, EC 5.1.3.6). Catalysed by UDP-glucuronate 4-epimerase: CKR_1837.
4-Amino-5-hydroxymethyl-2-methylpyrimidine => 4-Amino-2-methyl-5-(phosphooxymethyl)pyrimidine. ATP + 4-Amino-5-hydroxymethyl-2-methylpyrimidine <=> ADP + 4-Amino-2-methyl-5-(phosphooxymethyl)pyrimidine (R03471, EC 2.7.1.49). Catalysed by hydroxymethylpyrimidine/phosphomethylpyrimidine kinase: CKR_2589.
5-(2-Hydroxyethyl)-4-methylthiazole => 4-Methyl-5-(2-phosphooxyethyl)thiazole. ATP + 5-(2-Hydroxyethyl)-4-methylthiazole <=> ADP + 4-Methyl-5-(2-phosphooxyethyl)thiazole (R04448, EC 2.7.1.50). Catalysed by hydroxyethylthiazole kinase: CKR_2588.
Enzyme N6-(dihydrolipoyl)lysine <=> Enzyme N6-(lipoyl)lysine. Enzyme N6-(dihydrolipoyl)lysine + NAD+ <=> Enzyme N6-(lipoyl)lysine + NADH + H+ (R07618, EC 1.8.1.4). Catalysed by dihydrolipoyl dehydrogenase: CKR_1642, CKR_1997.
L-Methionine => S-Adenosyl-L-methionine. Orthophosphate + Diphosphate + S-Adenosyl-L-methionine <=> ATP + L-Methionine + H2O (R00177, EC 2.5.1.6). Catalysed by S-adenosylmethionine synthetase: CKR_1518, CKR_2348, CKR_3244.
Nicotinate => Nicotinate D-ribonucleotide. Nicotinate D-ribonucleotide + Diphosphate + ADP + Orthophosphate <=> Nicotinate + 5-Phospho-alpha-D-ribose 1-diphosphate + ATP + H2O + H+ (R01724, EC 6.3.4.21). Catalysed by nicotinate phosphoribosyltransferase: CKR_1362.
Cob(I)alamin => Cobamide coenzyme. ATP + Cob(I)alamin <=> Triphosphate + Cobamide coenzyme (R01492, EC 2.5.1.17). Catalysed by cob(I)alamin adenosyltransferase: CKR_0637.
L-Cysteine => [Enzyme]-S-sulfanylcysteine. [Enzyme]-cysteine + L-Cysteine <=> [Enzyme]-S-sulfanylcysteine + L-Alanine (R07460, EC 2.8.1.7). Catalysed by cysteine desulfurase: CKR_0732, CKR_0989, CKR_1214.
Octanoic acid => [Lipoyl-carrier protein E2]-N6-octanoyl-L-lysine. ATP + Octanoic acid + Lipoyl-carrier protein E2 <=> [Lipoyl-carrier protein E2]-N6-octanoyl-L-lysine + AMP + Diphosphate (R12429, EC 6.3.1.20). Catalysed by lipoate---protein ligase: CKR_1643.
7,8-Dihydrobiopterin => Tetrahydrobiopterin. Tetrahydrobiopterin + NADP+ <=> 7,8-Dihydrobiopterin + NADPH + H+ (R11765, EC 1.5.1.3). Catalysed by dihydrofolate reductase: CKR_1935.
THF-polyglutamate <=> THF-polyglutamate. ATP + THF-polyglutamate(n) + L-Glutamate <=> ADP + Orthophosphate + THF-polyglutamate(n+1) (R04241, EC 6.3.2.17). Catalysed by dihydrofolate synthase / folylpolyglutamate synthase: CKR_2851.

Modules complete in this genome
Adenine ribonucleotide biosynthesis, IMP => ADP,ATP (M00049)
De novo pyrimidine biosynthesis, glutamine (+ PRPP) => UMP (M00051)
Pyrimidine ribonucleotide biosynthesis, UMP => UDP/UTP,CDP/CTP (M00052)
C1-unit interconversion, prokaryotes (M00140)
NAD biosynthesis, aspartate => quinolinate => NAD (M00115)
Pantothenate biosynthesis, valine/L-aspartate => pantothenate (M00119)
Coenzyme A biosynthesis, pantothenate => CoA (M00120)
Cobalamin biosynthesis, cobyrinate a,c-diamide => cobalamin (M00122)
Heme biosynthesis, archaea, siroheme => heme (M00847)
Lipoic acid biosynthesis, plants and bacteria, octanoyl-ACP => dihydrolipoyl-E2/H (M00881)
Pyridoxal phosphate biosynthesis, R5P + glyceraldehyde-3P + glutamine => pyridoxal-P (M00916)
Cobalamin biosynthesis, anaerobic, uroporphyrinogen III => sirohydrochlorin => cobyrinate a,c-diamide (M00924)
